Glutathione metabolism in Salmonella enterica subsp enterica serovar Agona str 43 E 09
Subsystem of AGORA2 Salmonella enterica subsp enterica serovar Agona str 43 E 09, a genome-scale metabolic model of Salmonella enterica subsp enterica serovar Agona str 43 E 09, version 2.01. It holds 13 reactions and 24 genes.

1. Alanyl Aminopeptidase (Cys-Gly), EC 3.4.11.1, 3.4.11.2, 3.4.11.23, 3.4.13.-, 3.4.13.18
   L-cysteinylglycine + H2O => L-cysteine + Glycine  (cytosol)
   Genes: (WP_001018214.1 or SA43_RS27175) or SA43_RS25895 or SA43_RS19880 or SA43_RS25025 or SA43_RS13560 or (WP_000133541.1 or SA43_RS16450) or (SA43_RS13560 or SA43_RS26760)

2. Gamma-Glutamylcysteine Synthetase, EC 6.3.2.2
   ATP + L-cysteine + L-glutamate => ADP + gamma-L-Glutamyl-L-cysteine + H+ + phosphate  (cytosol)
   Genes: WP_001196911.1 or WP_000611821.1 or SA43_RS06890

3. Glutathione Synthetase, EC 6.3.2.3
   ATP + gamma-L-Glutamyl-L-cysteine + Glycine => ADP + Reduced glutathione + H+ + phosphate  (cytosol)
   Genes: WP_000593248.1 or SA43_RS11115

4. Glutathione: 15-HPETE oxidoreductase
   15(S)-HPETE(1-) + 2 Reduced glutathione <=> Oxidized glutathione + H2O + (15S)-15-Hydroxy-5,8,11-cis-13-trans-eicosatetraenoate  (cytosol)
   Genes: SA43_RS12865 or WP_001181566.1

5. glutathione disulfide reductase, EC 1.8.1.7
   2 Reduced glutathione + NADP+ <=> Oxidized glutathione + H+ + NADPH  (cytosol)
   Genes: SA43_RS14750

6. Glutathione Peroxidase, EC 1.11.1.9
   2 Reduced glutathione + Hydrogen peroxide => Oxidized glutathione + 2 H2O  (cytosol)
   Genes: (SA43_RS12865 or WP_001181566.1) or (WP_001181566.1 or SA43_RS12865)

7. Glutathione:poly(4-glutamyl-cysteinyl)glycine 4-glutamylcysteinyltransferase
   (gamma-Glutamylcysteine)n-glycine + Reduced glutathione <=> [Glu(-Cys)]n+1-Gly + Glycine  (cytosol)
   Genes: WP_000805111.1

8. (5-L-Glutamyl)-L-Amino-Acid 5-Glutamyltransferase (Cyclizing), EC 2.3.2.4
   gamma-L-Glutamyl-L-cysteine => 5-oxoprolinate + L-cysteine  (cytosol)
   Genes: WP_001219167.1

9. 5-Oxoproline Amidohydrolase (ATP-Hydrolysing) (Ir), EC 3.5.2.9
   5-oxoprolinate + ATP + 2 H2O => ADP + L-glutamate + H+ + phosphate  (cytosol)
   Genes: SA43_RS11035 or WP_000105550.1

10. (5-Glutamyl)-peptide:amino-acid 5-glutamyltransferase, EC 2.3.2.2
   L-3-Cyanoalanine + L-glutamate + H+ <=> gamma-Glutamyl-beta-cyanoalanine + H2O  (cytosol)
   Genes: SA43_RS14965

11. (5-Glutamyl)-peptide:amino-acid 5-glutamyltransferase, EC 2.3.2.2
   L-3-Cyanoalanine + L-glutamate + 2 H+ => gamma-Glutamyl-3-aminopropiononitrile + CO2 + H2O  (cytosol)
   Genes: SA43_RS14965

12. Gamma-glutamyltransferase, EC 2.3.2.2
   L-cysteinylglycine + L-glutamate => Reduced glutathione + H2O  (cytosol)
   Genes: SA43_RS14965

13. trypanothione:hydroperoxide oxidoreductase
   N1,N8-Bis(glutathionyl)spermidine + Hydroperoxide <=> H2O + ROH + Trypanothione disulfide  (cytosol)
   Genes: WP_000152297.1 or WP_001068686.1

Genes: SA43_RS14965, WP_001018214.1, SA43_RS27175, SA43_RS25895, SA43_RS19880, SA43_RS25025, SA43_RS13560, WP_000133541.1, SA43_RS16450, SA43_RS26760, WP_001196911.1, WP_000611821.1, SA43_RS06890, SA43_RS12865, WP_001181566.1, SA43_RS14750, WP_000593248.1, SA43_RS11115, SA43_RS11035, WP_000105550.1, WP_000805111.1, WP_000152297.1, WP_001068686.1, WP_001219167.1